One subsystem of 151 (SBRG/bigg_models), a genome-scale metabolic model of an organism or community that the file does not name: 22 reactions and 24 genes.

reaction | equation | compartment | EC | gene rule | PMID
Alanyl-tRNA synthetase | L-Alanine + ATP + tRNA(Ala) => L-Alanyl-tRNA(Ala) + Diphosphate + AMP | cytosol | 6.1.1.7 | ECW_m2896 | -
Arginyl-tRNA synthetase | ATP + tRNA(Arg) + L-Arginine => AMP + Diphosphate + L-Arginyl-tRNA(Arg) | cytosol | 6.1.1.19 | ECW_m2052 | -
Asparaginyl-tRNA synthetase | tRNA(Asn) + ATP + L-Asparagine => Diphosphate + L-Asparaginyl-tRNA(Asn) + AMP | cytosol | 6.1.1.22 | ECW_m1040 | -
Aspartyl-tRNA synthetase | L-Aspartate + ATP + tRNA(Asp) => L-Aspartyl-tRNA(Asp) + AMP + Diphosphate | cytosol | 6.1.1.12, 6.1.1.23 | ECW_m2042 | -
Cysteinyl-tRNA synthetase | L-Cysteine + ATP + tRNA(Cys) => AMP + Diphosphate + L-Cysteinyl-tRNA(Cys) | cytosol | 6.1.1.15, 6.1.1.16 | ECW_m0597 | -
Glutaminyl-tRNA synthetase | ATP + tRNA(Gln) + L-Glutamine => L-Glutaminyl-tRNA(Gln) + AMP + Diphosphate | cytosol | 6.1.1.18 | ECW_m0732 | -
Glycyl-tRNA synthetase | ATP + Glycine + tRNA(Gly) => AMP + Diphosphate + Glycyl-tRNA(Gly) | cytosol | 6.1.1.14 | ECW_m3832 and ECW_m3833 | -
Histidyl-tRNA synthetase | ATP + L-Histidine + tRNA(His) => AMP + L-Histidyl-tRNA(His) + Diphosphate | cytosol | 6.1.1.21 | ECW_m2738 | -
Isoleucyl-tRNA synthetase | L-Isoleucine + ATP + tRNA(Ile) => L-Isoleucyl-tRNA(Ile) + Diphosphate + AMP | cytosol | 6.1.1.5 | ECW_m0025 | -
Leucyl-tRNA synthetase | ATP + L-Leucine + tRNA(Leu) => AMP + L-Leucyl-tRNA(Leu) + Diphosphate | cytosol | 6.1.1.4 | ECW_m0696 | -
Lysyl-tRNA synthetase | tRNA(Lys) + ATP + L-Lysine => L-Lysine-tRNA (Lys) + Diphosphate + AMP | cytosol | 6.1.1.6 | ECW_m4490 or ECW_m3143 | -
Methionyl-tRNA synthetase | tRNA(Met) + L-Methionine + ATP => AMP + Diphosphate + L-Methionyl-tRNA (Met) | cytosol | 6.1.1.10 | ECW_m2316 | -
Methionyl-tRNA formyltransferase | 10-Formyltetrahydrofolate + L-Methionyl-tRNA (Met) => H+ + N-Formylmethionyl-tRNA + 5,6,7,8-Tetrahydrofolate | cytosol | 2.1.2.9 | ECW_m3555 | -
Phenylalanyl-tRNA synthetase | L-Phenylalanine + ATP + tRNA(Phe) => AMP + Diphosphate + L-Phenylalanyl-tRNA(Phe) | cytosol | 6.1.1.20 | ECW_m1882 and ECW_m1883 | -
Prolyl-tRNA synthetase | tRNA(Pro) + ATP + L-Proline => AMP + Diphosphate + L-Prolyl-tRNA(Pro) | cytosol | 6.1.1.15 | ECW_m0191 | -
Seryl-tRNA synthetase | ATP + L-Serine + tRNA(Ser) => AMP + Diphosphate + L-Seryl-tRNA(Ser) | cytosol | 6.1.1.11 | ECW_m1003 | -
Seryl-tRNA synthetase (selenocystein) | L-Serine + ATP + tRNA(SeCys) => AMP + L-Seryl-tRNA(Sec) + Diphosphate | cytosol | 6.1.1.11 | ECW_m1003 | -
Selenocysteine synthase | Selenophosphate + L-Seryl-tRNA(Sec) => H+ + Phosphate + L-Selenocysteinyl-tRNA(Sec) | cytosol | 2.9.1.1 | ECW_m3866 | -
Threonyl-tRNA synthetase | tRNA(Thr) + ATP + L-Threonine => AMP + Diphosphate + L-Threonyl-tRNA(Thr) | cytosol | 6.1.1.3 | ECW_m1888 | -
Tryptophanyl-tRNA synthetase | tRNA(Trp) + L-Tryptophan + ATP => AMP + Diphosphate + L-Tryptophanyl-tRNA(Trp) | cytosol | 6.1.1.2 | ECW_m3639 | -
Tyrosyl-tRNA synthetase | ATP + L-Tyrosine + tRNA(Tyr) => L-Tyrosyl-tRNA(Tyr) + Diphosphate + AMP | cytosol | 6.1.1.1 | ECW_m1805 | -
Valyl-tRNA synthetase | tRNA(Val) + ATP + L-Valine => AMP + Diphosphate + L-Valyl-tRNA(Val) | cytosol | 6.1.1.9 | ECW_m4618 | -

Genes: ECW_m2896, ECW_m2052, ECW_m1040, ECW_m2042, ECW_m0597, ECW_m3555, ECW_m0732, ECW_m3832, ECW_m3833, ECW_m2738, ECW_m0025, ECW_m0696, ECW_m4490, ECW_m3143, ECW_m2316, ECW_m1882, ECW_m1883, ECW_m0191, ECW_m3866, ECW_m1003, ECW_m1888, ECW_m3639, ECW_m1805, ECW_m4618

Subsystem: tRNA Charging